spermidine biosynthesis II in Bacteroides thetaiotaomicron
Subsystem of Generated by homology with MetaCyc database (JunGeng/Microbiota-D3), a genome-scale metabolic model of Bacteroides thetaiotaomicron. It holds 4 reactions and 5 genes.

- ATP + L-aspartate => ADP + L-aspartyl-4-phosphate in the system. aspartate kinase;aspartokinase (EC 2.7.2.4), encoded by NP_810288.1 or NP_811316.1.
- L-aspartate 4-semialdehyde + NADP+ + phosphate <=> L-aspartyl-4-phosphate + NADPH + H+ in the system. aspartate semialdehyde dehydrogenase;aspartate-beta-semialdehyde dehydrogenase;aspartate-semialdehyde dehydrogenase (EC 1.2.1.11), encoded by NP_812547.1.
- L-aspartate 4-semialdehyde + NADPH + H+ + putrescine => carboxyspermidine + NADP+ + H2O in the system. carboxyspermidine dehydrogenase (EC 1.5.1.43), encoded by NP_813523.1.
- carboxyspermidine + H+ => CO2 + spermidine in the system. carboxyspermidine decarboxylase, encoded by NP_809587.1. PMID 20534592.